Biosynthesis of cofactors - Streptomyces cynarae (part 1 of 2)
KEGG pathway scyn01240
Organism: Streptomyces cynarae (Prokaryotes > Bacteria > Actinomycetota > Streptomyces)
Derived from the reference map by orthology, which does not show that the pathway is active here.
Class: Pathway map

Siroheme biosynthesis, glutamyl-tRNA => siroheme (module M00846, complete in this genome):
Step 1: L-Glutamyl-tRNA(Glu) => (S)-4-Amino-5-oxopentanoate. L-Glutamyl-tRNA(Glu) + NADPH + H+ <=> (S)-4-Amino-5-oxopentanoate + tRNA(Glu) + NADP+ (R04109, EC 1.2.1.70). Catalysed by glutamyl-tRNA reductase: N8I84_22970.
Step 2: (S)-4-Amino-5-oxopentanoate => 5-Aminolevulinate. 5-Aminolevulinate <=> (S)-4-Amino-5-oxopentanoate (R02272, EC 5.4.3.8). Catalysed by glutamate-1-semialdehyde 2,1-aminomutase: hemL (N8I84_23155), N8I84_34845.
Step 3: 5-Aminolevulinate => Porphobilinogen. 2 5-Aminolevulinate <=> Porphobilinogen + 2 H2O (R00036, EC 4.2.1.24). Catalysed by porphobilinogen synthase: hemB (N8I84_22985).
Step 4: Porphobilinogen => Hydroxymethylbilane. 4 Porphobilinogen + H2O <=> Hydroxymethylbilane + 4 Ammonia (R00084, EC 2.5.1.61). Catalysed by hydroxymethylbilane synthase: hemC (N8I84_22975).
Step 5: Hydroxymethylbilane => Uroporphyrinogen III. Hydroxymethylbilane <=> Uroporphyrinogen III + H2O (R03165, EC 4.2.1.75). Catalysed by uroporphyrinogen-III synthase: N8I84_16225; uroporphyrinogen III methyltransferase / synthase: N8I84_22980.
Step 6: Uroporphyrinogen III => Precorrin 2. 2 S-Adenosyl-L-methionine + Uroporphyrinogen III <=> 2 S-Adenosyl-L-homocysteine + Precorrin 2 (R03194, EC 2.1.1.107). Catalysed by uroporphyrin-III C-methyltransferase / precorrin-2 dehydrogenase / sirohydrochlorin ferrochelatase: cobA (N8I84_08495); uroporphyrinogen III methyltransferase / synthase: N8I84_22980.
Step 7: Precorrin 2 => Sirohydrochlorin. Precorrin 2 + NAD+ <=> Sirohydrochlorin + NADH + H+ (R03947, EC 1.3.1.76). Catalysed by uroporphyrin-III C-methyltransferase / precorrin-2 dehydrogenase / sirohydrochlorin ferrochelatase: cobA.
Step 8: Sirohydrochlorin => Siroheme. Siroheme + 2 H+ <=> Fe2+ + Sirohydrochlorin (R02864, EC 4.99.1.4). Catalysed by uroporphyrin-III C-methyltransferase / precorrin-2 dehydrogenase / sirohydrochlorin ferrochelatase: cobA.

Menaquinone biosynthesis, futalosine pathway (module M00930, complete in this genome):
Step 1: Chorismate => 3-[(1-Carboxyvinyl)oxy]benzoate. Chorismate <=> 3-[(1-Carboxyvinyl)oxy]benzoate + H2O (R10666, EC 4.2.1.151). Catalysed by chorismate dehydratase: N8I84_23315.
Step 2: 3-[(1-Carboxyvinyl)oxy]benzoate => 6-Amino-6-deoxyfutalosine. S-Adenosyl-L-methionine + 3-[(1-Carboxyvinyl)oxy]benzoate + H2O <=> 6-Amino-6-deoxyfutalosine + L-Methionine + HCO3- (R10667, EC 2.5.1.120). Catalysed by aminodeoxyfutalosine synthase: mqnE (N8I84_23245).
Step 3: 6-Amino-6-deoxyfutalosine => Futalosine. 6-Amino-6-deoxyfutalosine + H2O <=> Futalosine + Ammonia (R10695, EC 3.5.4.40). Catalysed by aminodeoxyfutalosine deaminase: N8I84_28585.
Step 4: Futalosine => Dehypoxanthine futalosine. Futalosine + H2O <=> Dehypoxanthine futalosine + Hypoxanthine (R08587, EC 3.2.2.26). Catalysed by futalosine hydrolase: N8I84_18720.
Step 5: Dehypoxanthine futalosine => Cyclic dehypoxanthine futalosine. Dehypoxanthine futalosine + S-Adenosyl-L-methionine <=> Cyclic dehypoxanthine futalosine + 5'-Deoxyadenosine + L-Methionine (R08588, EC 1.21.98.1). Catalysed by cyclic dehypoxanthinyl futalosine synthase: mqnC (N8I84_23325).
Step 6: Cyclic dehypoxanthine futalosine => 1,4-Dihydroxy-6-naphthoate. Cyclic dehypoxanthine futalosine <=> 1,4-Dihydroxy-6-naphthoate + Glycerone (R08589, EC 4.1.99.29). Catalysed by 5,8-dihydroxy-2-naphthoate synthase: N8I84_18725.

Pyrimidine ribonucleotide biosynthesis, UMP => UDP/UTP,CDP/CTP (module M00052, complete in this genome):
Step 1: UMP <=> UDP. ATP + UMP <=> ADP + UDP (R00158, EC 2.7.4.22). Catalysed by uridylate kinase: pyrH (N8I84_28425).
Step 2: UDP <=> UTP. ATP + UDP <=> ADP + UTP (R00156, EC 2.7.4.6). Catalysed by nucleoside-diphosphate kinase: ndk (N8I84_14275).
Step 3: UTP => CTP. ATP + UTP + Ammonia <=> ADP + Orthophosphate + CTP (R00571, EC 6.3.4.2). Catalysed by CTP synthase: N8I84_09775. Alternatively: ATP + UTP + L-Glutamine + H2O <=> ADP + Orthophosphate + CTP + L-Glutamate (R00573, EC 6.3.4.2). Catalysed by CTP synthase: N8I84_09775.
Step 4: CTP <=> CDP. ATP + CDP <=> ADP + CTP (R00570, EC 2.7.4.6). Catalysed by nucleoside-diphosphate kinase: ndk.

NAD biosynthesis, aspartate => quinolinate => NAD (module M00115, complete in this genome):
Step 1: L-Aspartate => Iminoaspartate. L-Aspartate + Oxygen <=> Iminoaspartate + Hydrogen peroxide (R00481, EC 1.4.3.16). Catalysed by L-aspartate oxidase: N8I84_22700.
Step 2: Iminoaspartate => Quinolinate. Quinolinate + 2 H2O + Orthophosphate <=> Iminoaspartate + Glycerone phosphate (R04292, EC 2.5.1.72). Catalysed by quinolinate synthase: nadA (N8I84_12015).
Step 3: Quinolinate => Nicotinate D-ribonucleotide. Nicotinate D-ribonucleotide + Diphosphate + CO2 <=> Quinolinate + 5-Phospho-alpha-D-ribose 1-diphosphate (R03348, EC 2.4.2.19). Catalysed by nicotinate-nucleotide pyrophosphorylase (carboxylating): nadC (N8I84_22705).
Step 4: Nicotinate D-ribonucleotide => Deamino-NAD+. ATP + Nicotinate D-ribonucleotide <=> Diphosphate + Deamino-NAD+ (R03005, EC 2.7.7.18). Catalysed by nicotinate-nucleotide adenylyltransferase: nadD (N8I84_14110).
Step 5: Deamino-NAD+ => NAD+. ATP + Deamino-NAD+ + L-Glutamine + H2O <=> AMP + Diphosphate + NAD+ + L-Glutamate (R00257, EC 6.3.5.1). Catalysed by NAD+ synthase (glutamine-hydrolysing): N8I84_12425.

Pantothenate biosynthesis, valine/L-aspartate => pantothenate (module M00119, complete in this genome):
Step 1: L-Valine <=> 3-Methyl-2-oxobutanoic acid. L-Valine + 2-Oxoglutarate <=> 3-Methyl-2-oxobutanoic acid + L-Glutamate (R01214, EC 2.6.1.42). Catalysed by branched-chain amino acid aminotransferase: N8I84_08430, N8I84_27965.
Step 2: 3-Methyl-2-oxobutanoic acid => 2-Dehydropantoate. 5,10-Methylenetetrahydrofolate + 3-Methyl-2-oxobutanoic acid + H2O <=> Tetrahydrofolate + 2-Dehydropantoate (R01226, EC 2.1.2.11). Catalysed by 3-methyl-2-oxobutanoate hydroxymethyltransferase: panB (N8I84_12450).
Step 3: 2-Dehydropantoate => (R)-Pantoate. (R)-Pantoate + NADP+ <=> 2-Dehydropantoate + NADPH + H+ (R02472, EC 1.1.1.169). Catalysed by 2-dehydropantoate 2-reductase: N8I84_30675, N8I84_32700, N8I84_38740.
Step 4: New starting compound: L-Aspartate => beta-Alanine. L-Aspartate <=> beta-Alanine + CO2 (R00489, EC 4.1.1.11). Catalysed by aspartate 1-decarboxylase: N8I84_05900.
Step 5: (R)-Pantoate + beta-Alanine => Pantothenate. ATP + (R)-Pantoate + beta-Alanine <=> AMP + Diphosphate + Pantothenate (R02473, EC 6.3.2.1). Catalysed by pantoate--beta-alanine ligase: panC (N8I84_22695).

Coenzyme A biosynthesis, pantothenate => CoA (module M00120, complete in this genome):
Step 1: Pantothenate => D-4'-Phosphopantothenate. ATP + Pantothenate <=> ADP + D-4'-Phosphopantothenate (R03018, EC 2.7.1.33). Catalysed by type I pantothenate kinase: coaA (N8I84_24115); type III pantothenate kinase: N8I84_22710.
Step 2: D-4'-Phosphopantothenate => (R)-4'-Phosphopantothenoyl-L-cysteine. CTP + D-4'-Phosphopantothenate + L-Cysteine <=> CMP + Diphosphate + (R)-4'-Phosphopantothenoyl-L-cysteine (R04231, EC 6.3.2.5). Catalysed by phosphopantothenoylcysteine decarboxylase / phosphopantothenate---cysteine ligase: coaBC (N8I84_08055).
Step 3: (R)-4'-Phosphopantothenoyl-L-cysteine => Pantetheine 4'-phosphate. (R)-4'-Phosphopantothenoyl-L-cysteine <=> Pantetheine 4'-phosphate + CO2 (R03269, EC 4.1.1.36). Catalysed by phosphopantothenoylcysteine decarboxylase / phosphopantothenate---cysteine ligase: coaBC.
Step 4: Pantetheine 4'-phosphate => Dephospho-CoA. ATP + Pantetheine 4'-phosphate <=> Diphosphate + Dephospho-CoA (R03035, EC 2.7.7.3). Catalysed by pantetheine-phosphate adenylyltransferase: coaD (N8I84_28210).
Step 5: Dephospho-CoA => CoA. ATP + Dephospho-CoA <=> ADP + CoA (R00130, EC 2.7.1.24). Catalysed by dephospho-CoA kinase: coaE (N8I84_11085).

Biotin biosynthesis, pimeloyl-ACP/CoA => biotin (module M00123, complete in this genome):
Step 1: Pimeloyl-[acyl-carrier protein] => 8-Amino-7-oxononanoate. Pimeloyl-[acyl-carrier protein] + L-Alanine <=> 8-Amino-7-oxononanoate + Acyl-carrier protein + CO2 (R10124, EC 2.3.1.47). Catalysed by 8-amino-7-oxononanoate synthase: N8I84_06920.
Step 2: New starting compound: Pimeloyl-CoA => 8-Amino-7-oxononanoate. Pimeloyl-CoA + L-Alanine <=> 8-Amino-7-oxononanoate + CoA + CO2 (R03210, EC 2.3.1.47). Catalysed by 8-amino-7-oxononanoate synthase: N8I84_06920.
Step 3: 8-Amino-7-oxononanoate => 7,8-Diaminononanoate. S-Adenosyl-L-methionine + 8-Amino-7-oxononanoate <=> S-Adenosyl-4-methylthio-2-oxobutanoate + 7,8-Diaminononanoate (R03231, EC 2.6.1.62). Catalysed by adenosylmethionine---8-amino-7-oxononanoate aminotransferase: N8I84_06930.
Step 4: 7,8-Diaminononanoate => Dethiobiotin. ATP + 7,8-Diaminononanoate + CO2 <=> ADP + Orthophosphate + Dethiobiotin (R03182, EC 6.3.3.3). Catalysed by dethiobiotin synthetase: bioD (N8I84_06935).
Step 5: Dethiobiotin => Biotin. Dethiobiotin + Sulfur donor + 2 S-Adenosyl-L-methionine + 2 e- + 2 H+ <=> Biotin + 2 L-Methionine + 2 5'-Deoxyadenosine (R01078, EC 2.8.1.6). Catalysed by biotin synthase: bioB (N8I84_06925).

Adenine ribonucleotide biosynthesis, IMP => ADP,ATP (module M00049, complete in this genome):
Step 1: IMP => N6-(1,2-Dicarboxyethyl)-AMP. GTP + IMP + L-Aspartate <=> GDP + Orthophosphate + N6-(1,2-Dicarboxyethyl)-AMP (R01135, EC 6.3.4.4). Catalysed by adenylosuccinate synthase: N8I84_21960.
Step 2: N6-(1,2-Dicarboxyethyl)-AMP => AMP. N6-(1,2-Dicarboxyethyl)-AMP <=> Fumarate + AMP (R01083, EC 4.3.2.2). Catalysed by adenylosuccinate lyase: purB (N8I84_06995).
Step 3: AMP => ADP. ATP + AMP <=> 2 ADP (R00127, EC 2.7.4.3). Catalysed by adenylate kinase: N8I84_24010.
Step 4: ADP => ATP. ATP + NDP <=> ADP + Nucleoside triphosphate (R00331, EC 2.7.4.6). Catalysed by nucleoside-diphosphate kinase: ndk.

Lipoic acid biosynthesis, plants and bacteria, octanoyl-ACP => dihydrolipoyl-E2/H (module M00881, complete in this genome):
Step 1: Octanoyl-[acp] => [Lipoyl-carrier protein E2]-N6-octanoyl-L-lysine. Octanoyl-[acp] + Lipoyl-carrier protein E2 <=> [Lipoyl-carrier protein E2]-N6-octanoyl-L-lysine + Acyl-carrier protein (R12427, EC 2.3.1.181). Catalysed by lipoyl(octanoyl) transferase: lipB (N8I84_12160), lipB (N8I84_29920).
Step 2: [Lipoyl-carrier protein E2]-N6-octanoyl-L-lysine => Enzyme N6-(dihydrolipoyl)lysine. [Lipoyl-carrier protein E2]-N6-octanoyl-L-lysine + [Fe-S] cluster scaffold protein carrying a [4Fe-4S]2+ cluster + 2 S-Adenosyl-L-methionine + 2 Reduced [2Fe-2S] ferredoxin + 8 H+ <=> Enzyme N6-(dihydrolipoyl)lysine + [Fe-S] cluster scaffold protein + 2 Hydrogen sulfide + 4 Fe2+ + 2 L-Methionine + 2 5'-Deoxyadenosine + 2 Oxidized [2Fe-2S] ferredoxin (R12423, EC 2.8.1.8). Catalysed by lipoyl synthase: lipA (N8I84_12165).
Step 3: From the substrate of step 1: Octanoyl-[acp] => [Glycine cleavage system H]-N6-octanoyl-L-lysine. Octanoyl-[acp] + Glycine cleavage system H <=> [Glycine cleavage system H]-N6-octanoyl-L-lysine + Acyl-carrier protein (R12428, EC 2.3.1.181). Catalysed by lipoyl(octanoyl) transferase: lipB.
Step 4: [Glycine cleavage system H]-N6-octanoyl-L-lysine => Dihydrolipoylprotein. [Glycine cleavage system H]-N6-octanoyl-L-lysine + [Fe-S] cluster scaffold protein carrying a [4Fe-4S]2+ cluster + 2 S-Adenosyl-L-methionine + 2 Reduced [2Fe-2S] ferredoxin + 8 H+ <=> Dihydrolipoylprotein + [Fe-S] cluster scaffold protein + 2 Hydrogen sulfide + 4 Fe2+ + 2 L-Methionine + 2 5'-Deoxyadenosine + 2 Oxidized [2Fe-2S] ferredoxin (R12424, EC 2.8.1.8). Catalysed by lipoyl synthase: lipA.

Cobalamin biosynthesis, anaerobic, uroporphyrinogen III => sirohydrochlorin => cobyrinate a,c-diamide (module M00924, partly present):
Step 1: Uroporphyrinogen III => Precorrin 2. Reaction R03194 (cobA, N8I84_22980), as in step 6 of module M00846.
Step 2: Precorrin 2 => Sirohydrochlorin. Reaction R03947 (cobA), as in step 7 of module M00846.
Step 3: Sirohydrochlorin => Cobalt-sirohydrochlorin. Sirohydrochlorin + Cobalt ion <=> Cobalt-sirohydrochlorin + 2 H+ (R05807, EC 4.99.1.3). Catalysed by sirohydrochlorin cobaltochelatase: N8I84_10315.
Step 4: Cobalt-sirohydrochlorin => Cobalt-factor III. Cobalt-sirohydrochlorin + S-Adenosyl-L-methionine <=> Cobalt-factor III + S-Adenosyl-L-homocysteine (R05808, EC 2.1.1.151). Catalysed by precorrin-2/cobalt-factor-2 C20-methyltransferase: cobI (N8I84_10285).
Step 5: Cobalt-factor III => Cobalt-precorrin 4. Reaction R11580. No gene is listed for this step.
Step 6: Cobalt-precorrin 4 => Cobalt-precorrin 5A. Cobalt-precorrin 4 + S-Adenosyl-L-methionine <=> Cobalt-precorrin 5A + S-Adenosyl-L-homocysteine (R05810, EC 2.1.1.271). Catalysed by precorrin-4/cobalt-precorrin-4 C11-methyltransferase: cobM (N8I84_10295).
Step 7: Cobalt-precorrin 5A => Cobalt-precorrin 5B. Reaction R07772. No gene is listed for this step.
Step 8: Cobalt-precorrin 5B => Cobalt-precorrin 6. Reaction R07773. No gene is listed for this step.
Step 9: Cobalt-precorrin 6 => Cobalt-dihydro-precorrin 6. Cobalt-precorrin 6 + NADH + H+ <=> Cobalt-dihydro-precorrin 6 + NAD+ (R05812, EC 1.3.1.106). Catalysed by precorrin-6A/cobalt-precorrin-6A reductase: N8I84_34560.
Step 10: Cobalt-dihydro-precorrin 6 => Cobalt-precorrin 7. Cobalt-dihydro-precorrin 6 + S-Adenosyl-L-methionine <=> Cobalt-precorrin 7 + S-Adenosyl-L-homocysteine + CO2 (R07774, EC 2.1.1.196). Catalysed by precorrin-6B C5,15-methyltransferase / cobalt-precorrin-6B C5,C15-methyltransferase: cbiE (N8I84_08505), cbiE (N8I84_10300).
Step 11: Cobalt-precorrin 7 => Cobalt-precorrin 8. Cobalt-precorrin 7 + S-Adenosyl-L-methionine <=> Cobalt-precorrin 8 + S-Adenosyl-L-homocysteine (R07775, EC 2.1.1.289). Catalysed by precorrin-6B C5,15-methyltransferase / cobalt-precorrin-6B C5,C15-methyltransferase: cbiE.
Step 12: Cobalt-precorrin 8 <=> Cobyrinate (R05814, EC 5.4.99.60). Catalysed by precorrin-8X/cobalt-precorrin-8 methylmutase: N8I84_10310.
Step 13: Cobyrinate => Cob(II)yrinate a,c diamide. Cobyrinate + 2 L-Glutamine + 2 ATP + 2 H2O <=> Cob(II)yrinate a,c diamide + 2 L-Glutamate + 2 ADP + 2 Orthophosphate (R05815, EC 6.3.5.11). Catalysed by cobyrinic acid a,c-diamide synthase: N8I84_10280.

Cobalamin biosynthesis, aerobic, uroporphyrinogen III => precorrin 2 => cobyrinate a,c-diamide (module M00925, partly present):
Step 1: Uroporphyrinogen III => Precorrin 2. Reaction R03194 (cobA, N8I84_22980), as in step 6 of module M00846.
Step 2: Precorrin 2 => Precorrin 3A. S-Adenosyl-L-methionine + Precorrin 2 <=> S-Adenosyl-L-homocysteine + Precorrin 3A + H+ (R03948, EC 2.1.1.130). Catalysed by precorrin-2/cobalt-factor-2 C20-methyltransferase: cobI.
Step 3: Precorrin 3A => Precorrin 3B. Reaction R05217. No gene is listed for this step.
Step 4: Precorrin 3B => Precorrin 4. Reaction R05180. No gene is listed for this step.
Step 5: Precorrin 4 => Precorrin 5. S-Adenosyl-L-methionine + Precorrin 4 <=> S-Adenosyl-L-homocysteine + Precorrin 5 (R05181, EC 2.1.1.133). Catalysed by precorrin-4/cobalt-precorrin-4 C11-methyltransferase: cobM.
Step 6: Precorrin 5 => Precorrin 6X. Precorrin 6X + Acetate + S-Adenosyl-L-homocysteine <=> Precorrin 5 + S-Adenosyl-L-methionine + H2O (R05219, EC 2.1.1.152). Catalysed by precorrin-6A synthase: cobF (N8I84_34565).
Step 7: Precorrin 6X => Precorrin 6Y. Precorrin 6Y + NADP+ <=> Precorrin 6X + NADPH + H+ (R05150, EC 1.3.1.54). Catalysed by precorrin-6A/cobalt-precorrin-6A reductase: N8I84_34560.
Step 8: Precorrin 6Y => Precorrin 8X. 2 S-Adenosyl-L-methionine + Precorrin 6Y <=> 2 S-Adenosyl-L-homocysteine + Precorrin 8X + CO2 (R05149, EC 2.1.1.132). Catalysed by precorrin-6B C5,15-methyltransferase / cobalt-precorrin-6B C5,C15-methyltransferase: cbiE.
Step 9: Precorrin 8X <=> Hydrogenobyrinate (R05177, EC 5.4.99.61). Catalysed by precorrin-8X/cobalt-precorrin-8 methylmutase: N8I84_10310.
Step 10: Hydrogenobyrinate => Hydrogenobyrinate a,c diamide. Hydrogenobyrinate + 2 L-Glutamine + 2 ATP + 2 H2O <=> Hydrogenobyrinate a,c diamide + 2 Orthophosphate + 2 L-Glutamate + 2 ADP (R05224, EC 6.3.5.9). Catalysed by cobyrinic acid a,c-diamide synthase: N8I84_10280.
Step 11: Hydrogenobyrinate a,c diamide => Cob(II)yrinate a,c diamide. Hydrogenobyrinate a,c diamide + Cobalt ion + ATP + H2O <=> Cob(II)yrinate a,c diamide + Orthophosphate + ADP + H+ (R05227, EC 6.6.1.2). Catalysed by cobaltochelatase CobN: cobN (N8I84_10265).

Heme biosynthesis, plants and bacteria, glutamate => heme (module M00121, partly present):
Step 1: L-Glutamate => L-Glutamyl-tRNA(Glu). tRNA(Glu) + L-Glutamate + ATP <=> L-Glutamyl-tRNA(Glu) + Diphosphate + AMP (R05578, EC 6.1.1.17). Catalysed by glutamyl-tRNA synthetase: gltX (N8I84_28060), gltX (N8I84_35205).
Step 2: L-Glutamyl-tRNA(Glu) => (S)-4-Amino-5-oxopentanoate. Reaction R04109 (N8I84_22970), as in step 1 of module M00846.
Step 3: (S)-4-Amino-5-oxopentanoate => 5-Aminolevulinate. Reaction R02272 (hemL, N8I84_34845), as in step 2 of module M00846.
Step 4: 5-Aminolevulinate => Porphobilinogen. Reaction R00036 (hemB), as in step 3 of module M00846.
Step 5: Porphobilinogen => Hydroxymethylbilane. Reaction R00084 (hemC), as in step 4 of module M00846.
Step 6: Hydroxymethylbilane => Uroporphyrinogen III. Reaction R03165 (N8I84_16225, N8I84_22980), as in step 5 of module M00846.
Step 7: Uroporphyrinogen III => Coproporphyrinogen III. Uroporphyrinogen III <=> Coproporphyrinogen III + 4 CO2 (R03197, EC 4.1.1.37). Catalysed by uroporphyrinogen decarboxylase: hemE (N8I84_30290).
Step 8: Coproporphyrinogen III => Protoporphyrinogen IX. Reaction R03220 or R06895. No gene is listed for this step.
Step 9: Protoporphyrinogen IX => Protoporphyrin. Protoporphyrinogen IX + 3 Oxygen <=> Protoporphyrin + 3 Hydrogen peroxide (R03222, EC 1.3.3.4). Catalysed by protoporphyrinogen/coproporphyrinogen III oxidase: hemG (N8I84_30320).
Step 10: Protoporphyrin => Heme. Reaction R00310. No gene is listed for this step.

Heme biosynthesis, bacteria, glutamyl-tRNA => coproporphyrin III => heme (module M00926, partly present):
Step 1: L-Glutamyl-tRNA(Glu) => (S)-4-Amino-5-oxopentanoate. Reaction R04109 (N8I84_22970), as in step 1 of module M00846.
Step 2: (S)-4-Amino-5-oxopentanoate => 5-Aminolevulinate. Reaction R02272 (hemL, N8I84_34845), as in step 2 of module M00846.
Step 3: 5-Aminolevulinate => Porphobilinogen. Reaction R00036 (hemB), as in step 3 of module M00846.
Step 4: Porphobilinogen => Hydroxymethylbilane. Reaction R00084 (hemC), as in step 4 of module M00846.
Step 5: Hydroxymethylbilane => Uroporphyrinogen III. Reaction R03165 (N8I84_16225, N8I84_22980), as in step 5 of module M00846.
Step 6: Uroporphyrinogen III => Coproporphyrinogen III. Reaction R03197 (hemE), as in step 7 of module M00121.
Step 7: Coproporphyrinogen III => Coproporphyrin III. Coproporphyrinogen III + 3 Oxygen <=> Coproporphyrin III + 3 Hydrogen peroxide (R04178, EC 1.3.3.15). Catalysed by protoporphyrinogen/coproporphyrinogen III oxidase: hemG.
Step 8: Coproporphyrin III => Fe-coproporphyrin III. Reaction R11329. No gene is listed for this step.
Step 9: Fe-coproporphyrin III => Heme. Fe-coproporphyrin III + 2 Hydrogen peroxide <=> Heme + 2 CO2 + 4 H2O (R11522, EC 1.3.98.5). Catalysed by hydrogen peroxide-dependent heme synthase: N8I84_30325.

Riboflavin biosynthesis, plants and bacteria, GTP => riboflavin/FMN/FAD (module M00125, partly present):
Step 1: GTP => 2,5-Diamino-6-(5-phospho-D-ribosylamino)pyrimidin-4(3H)-one. GTP + 4 H2O <=> Formate + 2,5-Diamino-6-(5-phospho-D-ribosylamino)pyrimidin-4(3H)-one + 2 Orthophosphate (R00425, EC 3.5.4.25). Catalysed by GTP cyclohydrolase II: N8I84_19670, ribA (N8I84_33570); 3,4-dihydroxy 2-butanone 4-phosphate synthase / GTP cyclohydrolase II: N8I84_07835.
Step 2: 2,5-Diamino-6-(5-phospho-D-ribosylamino)pyrimidin-4(3H)-one => 5-Amino-6-(5'-phosphoribosylamino)uracil. Reaction R03459. No gene is listed for this step.
Step 3: 5-Amino-6-(5'-phosphoribosylamino)uracil => 5-Amino-6-(5'-phospho-D-ribitylamino)uracil. Reaction R03458. No gene is listed for this step.
Step 4: 5-Amino-6-(5'-phospho-D-ribitylamino)uracil => 5-Amino-6-(1-D-ribitylamino)uracil. Reaction R07280. No gene is listed for this step.
Step 5: New starting compound: D-Ribulose 5-phosphate => L-3,4-Dihydroxybutan-2-one 4-phosphate. D-Ribulose 5-phosphate <=> L-3,4-Dihydroxybutan-2-one 4-phosphate + Formate (R07281, EC 4.1.99.12). Catalysed by 3,4-dihydroxy 2-butanone 4-phosphate synthase / GTP cyclohydrolase II: N8I84_07835.
Step 6: 5-Amino-6-(1-D-ribitylamino)uracil + L-3,4-Dihydroxybutan-2-one 4-phosphate => 6,7-Dimethyl-8-(D-ribityl)lumazine. 5-Amino-6-(1-D-ribitylamino)uracil + L-3,4-Dihydroxybutan-2-one 4-phosphate <=> 6,7-Dimethyl-8-(D-ribityl)lumazine + 2 H2O + Orthophosphate (R04457, EC 2.5.1.78). Catalysed by 6,7-dimethyl-8-ribityllumazine synthase: ribH (N8I84_07830).
Step 7: 6,7-Dimethyl-8-(D-ribityl)lumazine => Riboflavin. 2 6,7-Dimethyl-8-(D-ribityl)lumazine <=> Riboflavin + 5-Amino-6-(1-D-ribitylamino)uracil (R00066, EC 2.5.1.9). Catalysed by riboflavin synthase: N8I84_07845.
Step 8: Riboflavin => FMN. ATP + Riboflavin <=> ADP + FMN (R00549, EC 2.7.1.26). Catalysed by riboflavin kinase / FMN adenylyltransferase: N8I84_28840.
Step 9: FMN => FAD. ATP + FMN <=> Diphosphate + FAD (R00161, EC 2.7.7.2). Catalysed by riboflavin kinase / FMN adenylyltransferase: N8I84_28840.

De novo pyrimidine biosynthesis, glutamine (+ PRPP) => UMP (module M00051, partly present):
Step 1: L-Glutamine => Carbamoyl phosphate. 2 ATP + L-Glutamine + HCO3- + H2O <=> 2 ADP + Orthophosphate + L-Glutamate + Carbamoyl phosphate (R00575, EC 6.3.5.5). Catalysed by carbamoyl-phosphate synthase large subunit: carB (N8I84_08085); carbamoyl-phosphate synthase small subunit: carA (N8I84_08090).
Step 2: Carbamoyl phosphate => N-Carbamoyl-L-aspartate. Carbamoyl phosphate + L-Aspartate <=> Orthophosphate + N-Carbamoyl-L-aspartate (R01397, EC 2.1.3.2). Catalysed by aspartate carbamoyltransferase catalytic subunit: N8I84_08105.
